One subsystem of AGORA 1.03 Dyadobacter beijingensis DSM 21582, a genome-scale metabolic model of Dyadobacter beijingensis DSM 21582: 9 reactions and 6 genes.

1. NO-forming nitrite reductase, copper containing (Menaquinol)
   2 H+ [extracellular space] + Menaquinol 8 [cytosol] + 2 Nitrite [extracellular space] => 2 H2O [extracellular space] + Menaquinone 8 [cytosol] + 2 Nitric oxide [extracellular space]
   Genes: 1121482.3.peg.2292

2. NO-forming nitrite reductase, copper containing (Ubiquinol)
   2 H+ [extracellular space] + 2 Nitrite [extracellular space] + Ubiquinol-8 [cytosol] => 2 H2O [extracellular space] + 2 Nitric oxide [extracellular space] + Ubiquinone-8 [cytosol]
   Genes: 1121482.3.peg.2292

3. nitric oxide dioxygenase, EC 1.14.12.17
   NADH + 2 Nitric oxide + 2 O2 => H+ + NAD+ + 2 Nitrate  (cytosol)
   Genes: g.29596.CDS.1985

4. Nitrate reductase (Ubiquinol-8)
   2 H+ [cytosol] + Nitrate [cytosol] + Ubiquinol-8 [cytosol] => H2O [cytosol] + 2 H+ [extracellular space] + Nitrite [cytosol] + Ubiquinone-8 [cytosol]
   Genes: g.29596.CDS.1070

5. Reduced azurin oxygen oxidoreductase
   H2O + Nitric oxide + Oxidized azurin <=> 2 H+ + Nitrite + Reduced azurin  (cytosol)
   Genes: g.29596.CDS.2663

6. Nitrate reductase (Menaquinol-8)
   2 H+ [cytosol] + Menaquinol 8 [cytosol] + Nitrate [cytosol] => H2O [cytosol] + 2 H+ [extracellular space] + Menaquinone 8 [cytosol] + Nitrite [cytosol]
   Genes: g.29596.CDS.1392 or g.29596.CDS.1070

7. nitrate reductase NADH
   H+ + NADH + Nitrate => H2O + NAD+ + Nitrite  (cytosol)
   Genes: 1121482.3.peg.1240

8. nitrate reductase NADPH
   H+ + NADPH + Nitrate => H2O + NADP+ + Nitrite  (cytosol)
   Genes: 1121482.3.peg.1240

9. nitric oxide dioxygenase, EC 1.14.12.17
   NADPH + 2 Nitric oxide + 2 O2 => H+ + NADP+ + 2 Nitrate  (cytosol)
   Genes: g.29596.CDS.1985

Subsystem: Nitrogen metabolism